SRR9220051.asm1 (Gibbons-Lab/2021_microbiome_course_data): Transport, Inner Membrane (part 1 of 3)
Organism: an organism or community that the file does not name
409 reactions and 331 genes.
The model file names no subsystems; reactions are grouped by the subsystem or pathway that their identifiers have in BiGG, VMH, KEGG or MetaCyc, so a group may be only a fragment of its pathway.

reaction | equation | compartment | EC | gene rule | PMID
12DGR140tipp: 1,2 diacylglycerol transport via flipping (periplasm to cytoplasm, n-C14:0) | 1,2-Diacyl-sn-glycerol (ditetradecanoyl, n-C14:0) [periplasm] -> 1,2-Diacyl-sn-glycerol (ditetradecanoyl, n-C14:0) [cytosol] | several | - | - | -
12DGR160tipp: 1,2 diacylglycerol transport via flipping (periplasm to cytoplasm, n-C16:0) | 1,2-Diacyl-sn-glycerol (dihexadecanoyl, n-C16:0) [periplasm] -> 1,2-Diacyl-sn-glycerol (dihexadecanoyl, n-C16:0) [cytosol] | several | - | - | -
12DGR180tipp: 1,2 diacylglycerol transport via flipping (periplasm to cytoplasm, n-C18:0) | 1,2-Diacyl-sn-glycerol (dioctadecanoyl, n-C18:0) [periplasm] -> 1,2-Diacyl-sn-glycerol (dioctadecanoyl, n-C18:0) [cytosol] | several | - | - | -
12DGR181tipp: 1,2 diacylglycerol transport via flipping (periplasm to cytoplasm, n-C18:1) | 1,2-Diacyl-sn-glycerol (dioctadec-11-enoyl, n-C18:1) [periplasm] -> 1,2-Diacyl-sn-glycerol (dioctadec-11-enoyl, n-C18:1) [cytosol] | several | - | - | -
12PPDRtpp: (R)-Propane-1,2-diol facilitated transport (periplasm) | (R)-Propane-1,2-diol [periplasm] <-> (R)-Propane-1,2-diol [cytosol] | several | - | k141_5_29 | -
12PPDStpp: (S)-Propane-1,2-diol facilitated transport (periplasm) | (S)-Propane-1,2-diol [periplasm] <-> (S)-Propane-1,2-diol [cytosol] | several | - | k141_5_29 | -
14GLUCANabcpp: 1,4-alpha-D-glucan transport via ABC system (periplasm) | 1,4-alpha-D-glucan [periplasm] + ATP [cytosol] + H2O [cytosol] -> 1,4-alpha-D-glucan [cytosol] + ADP [cytosol] + H+ [cytosol] + Phosphate [cytosol] | several | - | k141_230_10 and k141_230_11 and k141_230_8 and k141_230_9 | -
23DAPPAt2pp: 2,3-diaminopropionate transport in via proton symport | 2,3-diaminopropionate [periplasm] + H+ [periplasm] -> 2,3-diaminopropionate [cytosol] + H+ [cytosol] | several | - | - | -
25DKGLCNt2rpp: 2 5 diketo D gluconate transport via proton symport  reversible  periplasm | 2,5-diketo-D-gluconate [periplasm] + H+ [periplasm] -> 2,5-diketo-D-gluconate [cytosol] + H+ [cytosol] | several | - | - | -
2AGPA120tipp: 2-Acyl-sn-glycero-3-phosphatidate (n-C12:0) transporter via facilitated diffusion (periplasm) | 2-dodecanoyl-sn-glycerol 3-phosphate [periplasm] -> 2-dodecanoyl-sn-glycerol 3-phosphate [cytosol] | several | - | k141_272_38 | -
2AGPA141tipp: 2-Acyl-sn-glycero-3-phosphatidate (n-C14:1) transporter via facilitated diffusion (periplasm) | 2-tetradec-7-enoyl-sn-glycerol 3-phosphate [periplasm] -> 2-tetradec-7-enoyl-sn-glycerol 3-phosphate [cytosol] | several | - | k141_272_38 | -
2AGPA161tipp: 2-Acyl-sn-glycero-3-phosphatidate (n-C16:1) transporter via facilitated diffusion (periplasm) | 2-hexadec-9-enoyl-sn-glycerol 3-phosphate [periplasm] -> 2-hexadec-9-enoyl-sn-glycerol 3-phosphate [cytosol] | several | - | k141_272_38 | -
2AGPE120tipp: 2-Acyl-sn-glycero-3-phosphoethanolamine (n-C12:0) transporter via facilitated diffusion (periplasm) | 2-Acyl-sn-glycero-3-phosphoethanolamine (n-C12:0) [periplasm] -> 2-Acyl-sn-glycero-3-phosphoethanolamine (n-C12:0) [cytosol] | several | - | k141_272_38 | -
2AGPE140tipp: 2-Acyl-sn-glycero-3-phosphoethanolamine (n-C14:0) transporter via facilitated diffusion (periplasm) | 2-Acyl-sn-glycero-3-phosphoethanolamine (n-C14:0) [periplasm] -> 2-Acyl-sn-glycero-3-phosphoethanolamine (n-C14:0) [cytosol] | several | - | k141_272_38 | -
2AGPE141tipp: 2-Acyl-sn-glycero-3-phosphoethanolamine (n-C14:1) transporter via facilitated diffusion (periplasm) | 2-Acyl-sn-glycero-3-phosphoethanolamine (n-C14:1) [periplasm] -> 2-Acyl-sn-glycero-3-phosphoethanolamine (n-C14:1) [cytosol] | several | - | k141_272_38 | -
2AGPE160tipp: 2-Acyl-sn-glycero-3-phosphoethanolamine (n-C16:0) transporter via facilitated diffusion (periplasm) | 2-Acyl-sn-glycero-3-phosphoethanolamine (n-C16:0) [periplasm] -> 2-Acyl-sn-glycero-3-phosphoethanolamine (n-C16:0) [cytosol] | several | - | k141_272_38 | -
2AGPE161tipp: 2-Acyl-sn-glycero-3-phosphoethanolamine (n-C16:1) transporter via facilitated diffusion (periplasm) | 2-Acyl-sn-glycero-3-phosphoethanolamine (n-C16:1) [periplasm] -> 2-Acyl-sn-glycero-3-phosphoethanolamine (n-C16:1) [cytosol] | several | - | k141_272_38 | -
2AGPE180tipp: 2-Acyl-sn-glycero-3-phosphoethanolamine (n-C18:0) transporter via facilitated diffusion (periplasm) | 2-Acyl-sn-glycero-3-phosphoethanolamine (n-C18:0) [periplasm] -> 2-Acyl-sn-glycero-3-phosphoethanolamine (n-C18:0) [cytosol] | several | - | k141_272_38 | -
2AGPE181tipp: 2-Acyl-sn-glycero-3-phosphoethanolamine (n-C18:1) transporter via facilitated diffusion (periplasm) | 2-Acyl-sn-glycero-3-phosphoethanolamine (n-C18:1) [periplasm] -> 2-Acyl-sn-glycero-3-phosphoethanolamine (n-C18:1) [cytosol] | several | - | k141_272_38 | -
2AGPG120tipp: 2-Acyl-sn-glycero-3-phosphoglycerol (n-C12:0) transporter via facilitated diffusion (periplasm) | 2-Acyl-sn-glycero-3-phosphoglycerol (n-C12:0) [periplasm] -> 2-Acyl-sn-glycero-3-phosphoglycerol (n-C12:0) [cytosol] | several | - | k141_272_38 | -
2AGPG140tipp: 2-Acyl-sn-glycero-3-phosphoglycerol (n-C14:0) transporter via facilitated diffusion (periplasm) | 2-Acyl-sn-glycero-3-phosphoglycerol (n-C14:0) [periplasm] -> 2-Acyl-sn-glycero-3-phosphoglycerol (n-C14:0) [cytosol] | several | - | k141_272_38 | -
2AGPG141tipp: 2-Acyl-sn-glycero-3-phosphoglycerol (n-C14:1) transporter via facilitated diffusion (periplasm) | 2-Acyl-sn-glycero-3-phosphoglycerol (n-C14:1) [periplasm] -> 2-Acyl-sn-glycero-3-phosphoglycerol (n-C14:1) [cytosol] | several | - | k141_272_38 | -
2AGPG160tipp: 2-Acyl-sn-glycero-3-phosphoglycerol (n-C16:0) transporter via facilitated diffusion (periplasm) | 2-Acyl-sn-glycero-3-phosphoglycerol (n-C16:0) [periplasm] -> 2-Acyl-sn-glycero-3-phosphoglycerol (n-C16:0) [cytosol] | several | - | k141_272_38 | -
2AGPG161tipp: 2-Acyl-sn-glycero-3-phosphoglycerol (n-C16:1) transporter via facilitated diffusion (periplasm) | 2-Acyl-sn-glycero-3-phosphoglycerol (n-C16:1) [periplasm] -> 2-Acyl-sn-glycero-3-phosphoglycerol (n-C16:1) [cytosol] | several | - | k141_272_38 | -
2AGPG180tipp: 2-Acyl-sn-glycero-3-phosphoglycerol (n-C18:0) transporter via facilitated diffusion (periplasm) | 2-Acyl-sn-glycero-3-phosphoglycerol (n-C18:0) [periplasm] -> 2-Acyl-sn-glycero-3-phosphoglycerol (n-C18:0) [cytosol] | several | - | k141_272_38 | -
2AGPG181tipp: 2-Acyl-sn-glycero-3-phosphoglycerol (n-C18:1) transporter via facilitated diffusion (periplasm) | 2-Acyl-sn-glycero-3-phosphoglycerol (n-C18:1) [periplasm] -> 2-Acyl-sn-glycero-3-phosphoglycerol (n-C18:1) [cytosol] | several | - | k141_272_38 | -
2DHGLCNkt_tpp: 2 ketogluconate transporter | 2-Dehydro-D-gluconate [periplasm] + H+ [periplasm] -> 2-Dehydro-D-gluconate [cytosol] + H+ [cytosol] | several | - | k141_38_8 | -
2PGt6pp: D Glycerate 2 phosphate phosphate antiporter periplasm | D-Glycerate 2-phosphate [periplasm] + Phosphate [cytosol] -> D-Glycerate 2-phosphate [cytosol] + Phosphate [periplasm] | several | - | k141_101_54 | -
3MBt2pp: H+/Isovalerate symport (periplasm) | 3-Methylbutanoic acid [periplasm] + H+ [periplasm] -> 3-Methylbutanoic acid [cytosol] + H+ [cytosol] | several | - | k141_46_137 | -
3MBt4pp: Na+/Isovalerate symport (periplasm) | 3-Methylbutanoic acid [periplasm] + Sodium [periplasm] -> 3-Methylbutanoic acid [cytosol] + Sodium [cytosol] | several | - | k141_46_137 | -
3OXOADPt_pp: 3OXOADPt LPAREN pp RPAREN | 3-Oxoadipate [periplasm] + H+ [periplasm] -> 3-Oxoadipate [cytosol] + H+ [cytosol] | several | - | k141_273_68 | -
3PGt6pp: 3 Phospho D glycerate phosphate antiporter periplasm | 3-Phospho-D-glycerate [periplasm] + Phosphate [cytosol] -> 3-Phospho-D-glycerate [cytosol] + Phosphate [periplasm] | several | - | k141_101_54 | -
4ABZGLUtr: P-aminobenzoyl glutamate:H+ symporter | 4-aminobenzoyl-glutamate [periplasm] + H+ [periplasm] -> 4-aminobenzoyl-glutamate [cytosol] + H+ [cytosol] | several | - | k141_260_79 | -
4HOXPACt2pp: 4 hydroxyphenylacetate transport in via proton symport periplasm | 4-Hydroxyphenylacetate [periplasm] + H+ [periplasm] -> 4-Hydroxyphenylacetate [cytosol] + H+ [cytosol] | several | - | k141_101_42 | -
4HOXPACt2pp_1: 4 hydroxyphenylacetate transport in via proton symport periplasm | 4 Hydroxyphenylacetic acid C8H8O3 [periplasm] + H+ [periplasm] -> 4 Hydroxyphenylacetic acid C8H8O3 [cytosol] + H+ [cytosol] | several | - | k141_101_61 | -
4HTHRtrpp: 4-hydroxy-L-threonine transport | 4-Hydroxy-L-threonine [periplasm] + H+ [periplasm] -> 4-Hydroxy-L-threonine [cytosol] + H+ [cytosol] | several | - | k141_84_21 | -
4OXPTNtpp: 4 Oxopentanoate transport via Na symport | 4 Oxopentanoate [periplasm] + Sodium [periplasm] -> 4 Oxopentanoate [cytosol] + Sodium [cytosol] | several | - | k141_46_137 | -
5DGLCNt2rpp: 5-Dehydro-D-gluconate transport via proton symport, reversible (periplasm) | 5-Dehydro-D-gluconate [periplasm] + H+ [periplasm] -> 5-Dehydro-D-gluconate [cytosol] + H+ [cytosol] | several | - | k141_195_73 | -
5MTRtpp: 5-Methylthio-D-ribose transport via proton symport (periplasm) | 5-Methylthio-D-ribose [periplasm] + H+ [periplasm] -> 5-Methylthio-D-ribose [cytosol] + H+ [cytosol] | several | - | - | -
ACACt2pp: Acetoacetate transport via proton symport  (periplasm) | Acetoacetate [periplasm] + H+ [periplasm] -> Acetoacetate [cytosol] + H+ [cytosol] | several | - | k141_101_33 | -
ACALDtpp: Acetaldehyde reversible transport (periplasm) | Acetaldehyde [periplasm] <-> Acetaldehyde [cytosol] | several | - | none (spontaneous) | -
ACNAMt2pp: N-acetylneuraminate proton symport (periplasm) | N-Acetylneuraminate [periplasm] + H+ [periplasm] -> N-Acetylneuraminate [cytosol] + H+ [cytosol] | several | - | k141_77_4 | -
ACONCt4pp: Citrate transport via sodium symport  periplasm | Cis-Aconitate [periplasm] + Sodium [periplasm] -> Cis-Aconitate [cytosol] + Sodium [cytosol] | several | - | k141_86_73 | -
ACONCtupp: Cisaconitate transport periplasm | Cis-Aconitate [periplasm] -> Cis-Aconitate [cytosol] | several | - | k141_86_73 | -
ACSERtpp: O-Acetyl-L-serine export via facilitated transport | O-Acetyl-L-serine [cytosol] -> O-Acetyl-L-serine [periplasm] | several | - | k141_273_59 or k141_92_30 | -
ACt2rpp: Acetate reversible transport via proton symport (periplasm) | Acetate [periplasm] + H+ [periplasm] -> Acetate [cytosol] + H+ [cytosol] | several | - | k141_274_104 or k141_46_137 | -
ACt4pp: Na+/Acetate symport (periplasm) | Acetate [periplasm] + Sodium [periplasm] -> Acetate [cytosol] + Sodium [cytosol] | several | - | k141_46_137 | -
ACt5pp: Acetate transport in via proton symport | Acetate [periplasm] + 2 H+ [periplasm] -> Acetate [cytosol] + 2 H+ [cytosol] | several | - | k141_267_8 | -
ADEt2rpp: Adenine transport via proton symport (reversible) (periplasm) | Adenine [periplasm] + H+ [periplasm] -> Adenine [cytosol] + H+ [cytosol] | several | - | k141_212_19 or k141_25_33 or k141_265_11 | -
ADNt2pp: Adenosine transport in via proton symport (periplasm) | Adenosine [periplasm] + H+ [periplasm] -> Adenosine [cytosol] + H+ [cytosol] | several | - | k141_157_18 or k141_21_40 | -
AEPabcpp: AEP transport via ABC system periplasm | 2-Aminoethylphosphonate [periplasm] + ATP [cytosol] + H2O [cytosol] -> 2-Aminoethylphosphonate [cytosol] + ADP [cytosol] + H+ [cytosol] + Phosphate [cytosol] | several | - | k141_276_18 or (k141_100_113 and k141_274_45) or (k141_46_95 and k141_46_97) | -
AIRStpp: Aminoimidazole riboside facilitated transport periplasm | Aminoimidazole-riboside [periplasm] <-> Aminoimidazole-riboside [cytosol] | several | - | - | -
AKGt2rpp: 2-oxoglutarate reversible transport via symport (periplasm) | 2-Oxoglutarate [periplasm] + H+ [periplasm] -> 2-Oxoglutarate [cytosol] + H+ [cytosol] | several | - | k141_273_68 | -
ALAALAabcpp: D-alanyl-D-alanine (DalaDala) transport via ABC system (periplasm) | D-Alanyl-D-alanine [periplasm] + ATP [cytosol] + H2O [cytosol] -> ADP [cytosol] + D-Alanyl-D-alanine [cytosol] + H+ [cytosol] + Phosphate [cytosol] | several | - | (k141_144_15 and k141_144_16 and k141_144_17 and k141_144_19) or (k141_12_3 and k141_12_4 and k141_12_5 and k141_12_6 and k141_12_8) or (k141_144_15 and k141_144_16 and k141_144_17 and k141_144_18 and k141_144_19) | -
ALLTNt2rpp: Allantoin transport in via proton symport (periplasm) | Allantoin [periplasm] + H+ [periplasm] -> Allantoin [cytosol] + H+ [cytosol] | several | - | k141_247_4 | -
ALLabcpp: D-allose transport via ABC system (periplasm) | D-Allose [periplasm] + ATP [cytosol] + H2O [cytosol] -> ADP [cytosol] + D-Allose [cytosol] + H+ [cytosol] + Phosphate [cytosol] | several | - | k141_46_112 and k141_46_113 and k141_46_114 | -
APCtpp: Ampicilin transport  periplasm | Ampicillin [periplasm] -> Ampicillin [cytosol] | several | - | - | -
ASNt2rpp: L-asparagine reversible transport via proton symport (periplasm) | L-Asparagine [periplasm] + H+ [periplasm] -> L-Asparagine [cytosol] + H+ [cytosol] | several | - | k141_257_4 | -
ASO3t8pp: Arsenite efflux via ATP hydrolysis (periplasm) | Arsenite [cytosol] + ATP [cytosol] + H2O [cytosol] -> ADP [cytosol] + Arsenite [periplasm] + H+ [cytosol] + Phosphate [cytosol] | several | 3.6.3.16 | k141_195_178 | -
ASO4rt2rpp: Arsenate reversible transport via symport (periplasm) | Arsenate [periplasm] + H+ [periplasm] -> Arsenate [cytosol] + H+ [cytosol] | several | - | k141_125_2 or k141_195_158 | -
ASPabcpp: L-aspartate transport via ABC system (periplasm) | L-Aspartate [periplasm] + ATP [cytosol] + H2O [cytosol] -> ADP [cytosol] + L-Aspartate [cytosol] + H+ [cytosol] + Phosphate [cytosol] | several | 3.6.3.21 | (k141_250_16 and k141_250_17 and k141_250_18 and k141_250_19) or (k141_50_1 and k141_50_2 and k141_50_3 and k141_50_4) | -
ASPtpp: L-aspartate uptake via facillitated diffusion | L-Aspartate [periplasm] <-> L-Aspartate [cytosol] | several | - | k141_90_11 | -
SUCASPtpp: Succinate:aspartate antiporter (periplasm) | L-Aspartate [periplasm] + Succinate [cytosol] <-> L-Aspartate [cytosol] + Succinate [periplasm] | several | - | k141_188_8 or k141_46_63 or k141_46_78 | -
SUCCt1pp: Succinate transport via diffusion in (periplasm) | Succinate [periplasm] <-> Succinate [cytosol] | several | - | k141_90_11 | -
CITt7pp: Citrate transport via succinate antiport (periplasm) | Citrate [periplasm] + Succinate [cytosol] -> Citrate [cytosol] + Succinate [periplasm] | several | - | k141_188_17 | -
SUCCt2_2pp: Succinate transport via proton symport (2 H) (periplasm) | 2 H+ [periplasm] + Succinate [periplasm] -> 2 H+ [cytosol] + Succinate [cytosol] | several | - | k141_267_8 or k141_274_104 | -
SUCFUMtpp: Succinate:fumarate antiporter (periplasm) | Fumarate [periplasm] + Succinate [cytosol] <-> Fumarate [cytosol] + Succinate [periplasm] | several | - | k141_188_8 or k141_46_63 or k141_46_78 | -
FUMt1pp: Fumarate transport via diffusion in (periplasm) | Fumarate [periplasm] <-> Fumarate [cytosol] | several | - | k141_90_11 | -
SUCCt2_3pp: Succintate transport via proton symport (3 H) (periplasm) | 3 H+ [periplasm] + Succinate [periplasm] -> 3 H+ [cytosol] + Succinate [cytosol] | several | - | k141_46_63 or k141_46_78 | -
SUCMALtpp: Succinate:malate antiporter (periplasm) | L-Malate [periplasm] + Succinate [cytosol] <-> L-Malate [cytosol] + Succinate [periplasm] | several | - | k141_188_8 or k141_46_63 or k141_46_78 | -
SUCTARTtpp: Succinate:D-tartrate antiporter (periplasm) | Succinate [cytosol] + D-tartrate [periplasm] <-> Succinate [periplasm] + D-tartrate [cytosol] | several | - | k141_46_78 | -
TARTRt7pp: Tartrate/succinate antiporter (periplasm) | Succinate [cytosol] + L-tartrate [periplasm] <-> Succinate [periplasm] + L-tartrate [cytosol] | several | - | k141_65_16 | -
ASPt2_2pp: Aspartate transport via proton symport (2 H) (periplasm) | L-Aspartate [periplasm] + 2 H+ [periplasm] -> L-Aspartate [cytosol] + 2 H+ [cytosol] | several | - | k141_267_8 | -
ASPt2_3pp: L-asparate transport via proton symport (3 H) (periplasm) | L-Aspartate [periplasm] + 3 H+ [periplasm] -> L-Aspartate [cytosol] + 3 H+ [cytosol] | several | - | k141_46_63 or k141_46_78 | -
ASPt2pp: L-aspartate transport in via proton symport (periplasm) | L-Aspartate [periplasm] + H+ [periplasm] -> L-Aspartate [cytosol] + H+ [cytosol] | several | - | k141_46_127 | -
BALAt2pp: Beta-alanine transport in via proton symport (periplasm) | Beta-Alanine [periplasm] + H+ [periplasm] -> Beta-Alanine [cytosol] + H+ [cytosol] | several | - | k141_24_12 or k141_72_6 or k141_86_31 | -
BCT1_syn: Bicarbonate transport via ABC system (periplasm) | ATP [cytosol] + H2O [cytosol] + Bicarbonate [periplasm] -> ADP [cytosol] + H+ [cytosol] + Bicarbonate [cytosol] + Phosphate [cytosol] | several | - | k141_238_21 | -
BTNt2ipp: Biotin transport via proton symport (periplasm) | Biotin [periplasm] + H+ [periplasm] -> Biotin [cytosol] + H+ [cytosol] | several | - | - | -
BUTSO3abcpp: Butanesulfonate transport via ABC system (periplasm) | ATP [cytosol] + Butanesulfonate [periplasm] + H2O [cytosol] -> ADP [cytosol] + Butanesulfonate [cytosol] + H+ [cytosol] + Phosphate [cytosol] | several | - | k141_18_28 or k141_238_21 or (k141_18_25 and k141_18_28) or (k141_18_26 and k141_238_21) or (k141_18_25 and k141_18_26 and k141_18_28) or (k141_238_20 and k141_238_21 and k141_238_22) | -
BUTt2rpp: Butyrate transport via proton symport, reversible (periplasm) | Butyrate (n-C4:0) [periplasm] + H+ [periplasm] -> Butyrate (n-C4:0) [cytosol] + H+ [cytosol] | several | - | k141_101_33 or k141_46_137 | -
BUTt4pp: Butyrate transport via sodium symport (periplasm) | Butyrate (n-C4:0) [periplasm] + Sodium [periplasm] -> Butyrate (n-C4:0) [cytosol] + Sodium [cytosol] | several | - | k141_46_137 | -
BZALCt2pp: Benzyl alcohol transport in via proton symport (periplasm) | Benzyl alcohol [periplasm] + H+ [periplasm] -> Benzyl alcohol [cytosol] + H+ [cytosol] | several | - | - | -
BZt1pp: Benzoate transport in via proton symport (periplasm) | Benzoate [periplasm] + H+ [periplasm] -> Benzoate [cytosol] + H+ [cytosol] | several | - | k141_238_12 | -
BZt2_pp: Benzoate transport in via proton symport  2H | Benzoate [periplasm] + 2 H+ [periplasm] -> Benzoate [cytosol] + 2 H+ [cytosol] | several | - | k141_267_8 | -
CA2abcpp: Calcium transport via ABC system (periplasm) | ATP [cytosol] + Calcium [periplasm] + H2O [cytosol] -> ADP [cytosol] + Calcium [cytosol] + H+ [cytosol] + Phosphate [cytosol] | several | 3.6.3.8 | k141_213_9 | -
CATECHOLtpp: Catechol transport via diffusion   periplasm | Catechol [periplasm] <-> Catechol [cytosol] | several | - | - | -
CGLYabcpp: L-Cysteinylglycine (Cys-Gly) transport via ABC system (periplasm) | ATP [cytosol] + Cys Gly [periplasm] + H2O [cytosol] -> ADP [cytosol] + Cys Gly [cytosol] + H+ [cytosol] + Phosphate [cytosol] | several | - | k141_12_3 and k141_12_4 and k141_12_5 and k141_12_6 and k141_12_8 | -
CHLabcpp: Choline transport via ABC system (periplasm) | ATP [cytosol] + Choline [periplasm] + H2O [cytosol] -> ADP [cytosol] + Choline [cytosol] + H+ [cytosol] + Phosphate [cytosol] | several | - | (k141_61_13 and k141_61_14) or (k141_72_22 and k141_72_23) or (k141_61_13 and k141_61_14 and k141_61_15) or (k141_61_13 and k141_61_14 and k141_61_15 and k141_61_16) | -
CHLt2pp: Choline transport via proton symport (periplasm) | Choline [periplasm] + H+ [periplasm] -> Choline [cytosol] + H+ [cytosol] | several | - | k141_105_109 or k141_187_2 | -
CHOLt4ipp: Choline  sodium cotransport | Choline [periplasm] + Sodium [periplasm] -> Choline [cytosol] + Sodium [cytosol] | several | - | k141_187_2 | -
CITt4pp_1: Citrate transport via sodium symport  periplasm | Citrate [periplasm] + Sodium [periplasm] -> Citrate [cytosol] + Sodium [cytosol] | several | - | k141_86_73 | -
CITt_kt: Citrate proton symport periplasm | Citrate [periplasm] + H+ [periplasm] -> Citrate [cytosol] + H+ [cytosol] | several | - | k141_15_11 or k141_273_68 | -
CITtupp: Citrate transport periplasm | Citrate [periplasm] -> Citrate [cytosol] | several | - | k141_86_73 | -
CMt2ppi: Chloramphenicol transport via diffusion  periplasm to cytosol | Chloramphenicol [periplasm] -> Chloramphenicol [cytosol] | several | - | - | -
CO2tpp: CO2 transporter via diffusion (periplasm) | CO2 [periplasm] <-> CO2 [cytosol] | several | - | none (spontaneous) | -
CPGNabcpp: Coprogen transport via ABC system (periplasm) | ATP [cytosol] + Coprogen [periplasm] + H2O [cytosol] -> ADP [cytosol] + Coprogen [cytosol] + H+ [cytosol] + Phosphate [cytosol] | several | - | k141_33_18 and k141_33_19 and k141_33_20 | -
CREATtpp: Creatine transport via proton symport  reversible  periplasm | Creatine cytosol [periplasm] + H+ [periplasm] -> Creatine cytosol [cytosol] + H+ [cytosol] | several | - | k141_46_90 | -
CRNabcpp: L-carnitine transport via ABC system (periplasm) | ATP [cytosol] + L-Carnitine [periplasm] + H2O [cytosol] -> ADP [cytosol] + L-Carnitine [cytosol] + H+ [cytosol] + Phosphate [cytosol] | several | - | (k141_61_13 and k141_61_14) or (k141_72_22 and k141_72_23) or (k141_72_22 and k141_72_23 and k141_72_24) | -
CRNt2rpp: L-carnitine outward transport (H+ antiport) | L-Carnitine [periplasm] + H+ [periplasm] -> L-Carnitine [cytosol] + H+ [cytosol] | several | - | k141_46_90 | -
CRNt7pp: Carnitine/butyrobetaine antiporter (periplasm) | L-Carnitine [periplasm] + Gamma-butyrobetaine [cytosol] -> L-Carnitine [cytosol] + Gamma-butyrobetaine [periplasm] | several | - | k141_274_71 | -
CSNt2pp: Cytosine transport in via proton symport (periplasm) | Cytosine [periplasm] + H+ [periplasm] -> Cytosine [cytosol] + H+ [cytosol] | several | - | k141_86_63 | -
CTBTabcpp: Crotonobetaine transport via ABC system (periplasm) | ATP [cytosol] + Crotonobetaine [periplasm] + H2O [cytosol] -> ADP [cytosol] + Crotonobetaine [cytosol] + H+ [cytosol] + Phosphate [cytosol] | several | - | k141_72_22 and k141_72_23 and k141_72_24 | -
CTBTt2rpp: Cronobetaine outward transport (H+ antiport) | Crotonobetaine [periplasm] + H+ [periplasm] <-> Crotonobetaine [cytosol] + H+ [cytosol] | several | - | k141_46_90 | -
CUabcpp: Copper transport via ABC system (periplasm) | ATP [cytosol] + Copper [periplasm] + H2O [cytosol] -> ADP [cytosol] + Copper [cytosol] + H+ [cytosol] + Phosphate [cytosol] | several | 3.6.3.4 | k141_247_33 or (k141_105_168 and k141_236_4) | -
CYANt2pp: Cyanate transport via proton symport  periplasm | Hydrogen cyanide [periplasm] + H+ [periplasm] -> Hydrogen cyanide [cytosol] + H+ [cytosol] | several | - | k141_105_99 | -
CYNTt2pp: Cyanate transport via proton symport (periplasm) | Cyanate [periplasm] + H+ [periplasm] -> Cyanate [cytosol] + H+ [cytosol] | several | - | - | -
CYSDabcpp: D-cysteine uptake via ABC system (periplasm) | ATP [cytosol] + D-Cysteine [periplasm] + H2O [cytosol] -> ADP [cytosol] + D-Cysteine [cytosol] + H+ [cytosol] + Phosphate [cytosol] | several | - | - | -
CYTDt2pp: Cytidine transport in via proton symport (periplasm) | Cytidine [periplasm] + H+ [periplasm] -> Cytidine [cytosol] + H+ [cytosol] | several | - | k141_157_18 or k141_21_40 | -
Cotpp: Co transport via diffusion (periplasm to cytosol) | Carbon monoxide [periplasm] <-> Carbon monoxide [cytosol] | several | - | none (spontaneous) | -
DADNt2pp: Deoxyadenosine transport in via proton symport (periplasm) | Deoxyadenosine [periplasm] + H+ [periplasm] -> Deoxyadenosine [cytosol] + H+ [cytosol] | several | - | k141_157_18 or k141_21_40 | -
DALAabcpp: D-alanine transport via ABC peptide transporter | D-Alanine [periplasm] + ATP [cytosol] + H2O [cytosol] -> ADP [cytosol] + D-Alanine [cytosol] + H+ [cytosol] + Phosphate [cytosol] | several | - | k141_195_113 and k141_195_114 and k141_195_115 and k141_195_116 and k141_195_119 | -
DALAt2pp: D-alanine transport in via proton symport (periplasm) | D-Alanine [periplasm] + H+ [periplasm] -> D-Alanine [cytosol] + H+ [cytosol] | several | - | k141_24_12 or k141_86_31 | -
DAPabcpp: M-diaminopimelic acid ABC transport (periplasm) | Meso-2,6-Diaminoheptanedioate [periplasm] + ATP [cytosol] + H2O [cytosol] -> Meso-2,6-Diaminoheptanedioate [cytosol] + ADP [cytosol] + H+ [cytosol] + Phosphate [cytosol] | several | - | k141_105_222 | -
DCYTt2pp: Deoxycytidine transport in via proton symport (periplasm) | Deoxycytidine [periplasm] + H+ [periplasm] -> Deoxycytidine [cytosol] + H+ [cytosol] | several | - | k141_157_18 or k141_21_40 | -
DDGLCNt2rpp: 2-dehydro-3-deoxy-D-gluconate transport via proton symport, reversible (periplasm) | 2-Dehydro-3-deoxy-D-gluconate [periplasm] + H+ [periplasm] -> 2-Dehydro-3-deoxy-D-gluconate [cytosol] + H+ [cytosol] | several | - | k141_5_10 or k141_5_11 | -
DGSNt2pp: Deoxyguanosine transport in via proton symport (periplasm) | Deoxyguanosine [periplasm] + H+ [periplasm] -> Deoxyguanosine [cytosol] + H+ [cytosol] | several | - | k141_21_40 | -
DINSt2pp: Deoxyinosine transport in via proton symport (periplasm) | Deoxyinosine [periplasm] + H+ [periplasm] -> Deoxyinosine [cytosol] + H+ [cytosol] | several | - | k141_21_40 | -
DRIBtpp: Deoxy D ribose transport via proton symport periplasm | Deoxyribose [periplasm] + H+ [periplasm] -> Deoxyribose [cytosol] + H+ [cytosol] | several | - | k141_272_75 | -
DSERt2pp: D-serine transport in via proton symport (periplasm) | H+ [periplasm] + D-Serine [periplasm] -> H+ [cytosol] + D-Serine [cytosol] | several | - | k141_24_12 or k141_86_31 | -
DURIt2pp: Deoxyuridine transport in via proton symport (periplasm) | Deoxyuridine [periplasm] + H+ [periplasm] -> Deoxyuridine [cytosol] + H+ [cytosol] | several | - | k141_157_18 or k141_21_40 | -
DXYLUDtpp: 1-deoxy-d-xyluose transport | 1-deoxy-D-xylulose [periplasm] + H+ [periplasm] -> 1-deoxy-D-xylulose [cytosol] + H+ [cytosol] | several | - | - | -
D_LACt2pp: D-lactate transport via proton symport (periplasm) | H+ [periplasm] + D-Lactate [periplasm] -> H+ [cytosol] + D-Lactate [cytosol] | several | - | k141_265_60 or k141_51_41 | -
ETHAt2pp: Ethanolamine transport in via proton symport | Ethanolamine [periplasm] + H+ [periplasm] -> Ethanolamine [cytosol] + H+ [cytosol] | several | - | k141_276_39 | -
ETHSO3abcpp: Ethanesulfonate transport via ABC system (periplasm) | ATP [cytosol] + Ethanesulfonate [periplasm] + H2O [cytosol] -> ADP [cytosol] + Ethanesulfonate [cytosol] + H+ [cytosol] + Phosphate [cytosol] | several | - | k141_18_28 or k141_238_21 or (k141_18_25 and k141_18_28) or (k141_18_26 and k141_238_21) or (k141_18_25 and k141_18_26 and k141_18_28) or (k141_238_20 and k141_238_21 and k141_238_22) | -
ETOHtrpp: Ethanol reversible transport via diffusion (periplasm) | Ethanol [periplasm] <-> Ethanol [cytosol] | several | - | none (spontaneous) | -
F6Pt6_2pp: Fructose-6-phosphate transport via phosphate antiport (periplasm) | D-Fructose 6-phosphate [periplasm] + 2 Phosphate [cytosol] -> D-Fructose 6-phosphate [cytosol] + 2 Phosphate [periplasm] | several | - | k141_212_21 | -
FACOAL40t2pp: Fatty-acid--CoA ligase (butanoate transport via vectoral Co-A coupling) | ATP [cytosol] + Butyrate (n-C4:0) [periplasm] + CoA [cytosol] + H+ [periplasm] -> AMP [cytosol] + Butanoyl-CoA [cytosol] + H+ [cytosol] + Diphosphate [cytosol] | several | - | k141_105_7 | -
FACOAL50It2pp: Fatty-acid--CoA ligase (isovalerate transport via vectoral Co-A coupling) | 3-Methylbutanoic acid [periplasm] + ATP [cytosol] + CoA [cytosol] + H+ [periplasm] -> AMP [cytosol] + H+ [cytosol] + Isovaleryl-CoA [cytosol] + Diphosphate [cytosol] | several | - | k141_105_7 | -
FACOAL50t2pp: Fatty-acid--CoA ligase (pentanoate / valerate transport via vectoral Co-A coupling) | ATP [cytosol] + CoA [cytosol] + H+ [periplasm] + Pentanoate [periplasm] -> AMP [cytosol] + H+ [cytosol] + Diphosphate [cytosol] + Pentanoyl-CoA [cytosol] | several | - | k141_105_113 or k141_105_7 | -
FADt: FAD transporter, periplasm | FAD [cytosol] -> FAD [periplasm] | several | - | k141_15_8 | -
FALDtpp: Formaldehyde transport via diffusion (periplasm) | Formaldehyde [periplasm] <-> Formaldehyde [cytosol] | several | - | none (spontaneous) | -
FE3Gabcpp: Iron (III) transport via ABC system (GTP) (periplasm) | Iron (Fe3+) [periplasm] + GTP [cytosol] + H2O [cytosol] -> Iron (Fe3+) [cytosol] + GDP [cytosol] + H+ [cytosol] + Phosphate [cytosol] | several | - | k141_195_68 | -
FEENTER2tpp: Enterochelin transport2 via ABC system periplasm | ATP [cytosol] + Enterochelin [cytosol] + H2O [cytosol] -> ADP [cytosol] + Enterochelin [periplasm] + H+ [cytosol] + Phosphate [cytosol] | several | - | k141_18_6 or k141_233_13 | -
FEENTERtpp: Enterochelin transport (secretion) | Enterochelin [cytosol] + H+ [periplasm] -> Enterochelin [periplasm] + H+ [cytosol] | several | - | k141_188_37 | -
FMNt: FMN transporter, periplasm | FMN C17H19N4O9P [cytosol] -> FMN C17H19N4O9P [periplasm] | several | - | k141_15_8 | -
FRULYSt2pp: Fructoselysine transport via proton symport (periplasm) | Fructoselysine [periplasm] + H+ [periplasm] -> Fructoselysine [cytosol] + H+ [cytosol] | several | - | - | -
FRUURt2rpp: D-fructuronate transport via proton symport, reversible (periplasm) | D-Fructuronate [periplasm] + H+ [periplasm] -> D-Fructuronate [cytosol] + H+ [cytosol] | several | - | k141_14_11 | -
FUCtpp: L-fucose transport via proton symport (periplasm) | L-Fucose [periplasm] + H+ [periplasm] -> L-Fucose [cytosol] + H+ [cytosol] | several | - | k141_272_75 | -
FUMt2_2pp: Fumarate transport via proton symport (2 H) (periplasm) | Fumarate [periplasm] + 2 H+ [periplasm] -> Fumarate [cytosol] + 2 H+ [cytosol] | several | - | k141_267_8 | -
FUMt2_3pp: Fumarate transport via proton symport (3 H) (periplasm) | Fumarate [periplasm] + 3 H+ [periplasm] -> Fumarate [cytosol] + 3 H+ [cytosol] | several | - | k141_188_8 or k141_46_63 or k141_46_78 | -
G3PCabcpp: Sn-glycerol-3-phosphocholine transport via ABC system (periplasm) | ATP [cytosol] + Sn-Glycero-3-phosphocholine [periplasm] + H2O [cytosol] -> ADP [cytosol] + Sn-Glycero-3-phosphocholine [cytosol] + H+ [cytosol] + Phosphate [cytosol] | several | - | k141_195_108 and k141_195_109 and k141_195_110 and k141_195_111 | -
G3PEabcpp: Sn-glycerol-3-phosphoethanolamine transport via ABC system (periplasm) | ATP [cytosol] + Sn-Glycero-3-phosphoethanolamine [periplasm] + H2O [cytosol] -> ADP [cytosol] + Sn-Glycero-3-phosphoethanolamine [cytosol] + H+ [cytosol] + Phosphate [cytosol] | several | - | k141_195_108 and k141_195_109 and k141_195_110 and k141_195_111 | -
G3PGabcpp: Sn-glycerol-3-phosphoglycerol transport via ABC system (periplasm) | ATP [cytosol] + Glycerophosphoglycerol [periplasm] + H2O [cytosol] -> ADP [cytosol] + Glycerophosphoglycerol [cytosol] + H+ [cytosol] + Phosphate [cytosol] | several | - | k141_195_108 and k141_195_109 and k141_195_110 and k141_195_111 | -
G3PIabcpp: Sn-glycerol-3-phosphoethanolamine transport via ABC system (periplasm) | ATP [cytosol] + Sn-Glycero-3-phospho-1-inositol [periplasm] + H2O [cytosol] -> ADP [cytosol] + Sn-Glycero-3-phospho-1-inositol [cytosol] + H+ [cytosol] + Phosphate [cytosol] | several | - | k141_195_108 and k141_195_109 and k141_195_110 and k141_195_111 | -
G3PSabcpp: Sn-glycerol-3-phosphoserine transport via ABC system (periplasm) | ATP [cytosol] + Glycerophosphoserine [periplasm] + H2O [cytosol] -> ADP [cytosol] + Glycerophosphoserine [cytosol] + H+ [cytosol] + Phosphate [cytosol] | several | - | k141_195_108 and k141_195_109 and k141_195_110 and k141_195_111 | -
G6Pt6_2pp: Glucose-6-phosphate transport via phosphate antiport (periplasm) | D-Glucose 6-phosphate [periplasm] + 2 Phosphate [cytosol] -> D-Glucose 6-phosphate [cytosol] + 2 Phosphate [periplasm] | several | - | k141_212_21 | -
GALCTNLt2pp: L-galactonate transport via proton symport (periplasm) | L-Galactonate [periplasm] + H+ [periplasm] -> L-Galactonate [cytosol] + H+ [cytosol] | several | - | k141_174_2 or k141_5_67 | -
GALCTNt2pp: D-galactonate transport via proton symport (periplasm) | D-Galactonate [periplasm] + H+ [periplasm] -> D-Galactonate [cytosol] + H+ [cytosol] | several | - | k141_38_8 | -
GALCTt2rpp: D-galactarte transport via proton symport, reversible (periplasm) | D-Galactarate [periplasm] + H+ [periplasm] -> D-Galactarate [cytosol] + H+ [cytosol] | several | - | k141_101_61 or k141_272_87 or k141_38_8 or k141_84_29 | -